AGORA2 Escherichia coli DEC2B: Fructose and mannose metabolism
Organism: Escherichia coli DEC2B
31 reactions and 63 genes.

reaction | equation | compartment | EC | gene rule | PMID
ATP:D-allose 6-phosphotransferase | D-Allose + ATP ⇌ ADP + D-Allose 6-phosphate + proton | cytosol | - | WP_000291307.1 | -
alpha-D-mannosyl-3-phosphoglycerate phosphohydrolase | 2-(alpha-D-Mannosyl)-3-phosphoglycerate + Water ⇌ proton + 2(alpha-D-Mannosyl)-D-glycerate + hydrogenphosphate | cytosol | - | WP_001339356.1 | -
D-Fructose 2-phosphate phosphatase | beta-D-Fructose 2-phosphate + Water ⇌ D-Fructose + proton + hydrogenphosphate | cytosol | - | WP_001298457.1 | -
Hexokinase (D-Fructose:ATP) | ATP + D-Fructose → ADP + D-Fructose 6-phosphate + proton | cytosol | 2.7.1.1, 2.7.1.4 | - | -
ADP:D-fructose-6-phosphate 1-phosphotransferase | ADP + D-Fructose 6-phosphate ⇌ AMP + D-Fructose 1,6-bisphosphate + proton | cytosol | - | BC68_RS03540 or WP_001339851.1 or WP_000196715.1 | -
mannitol-1-phosphate 5-dehydrogenase | D-Mannitol 1-phosphate + Nicotinamide adenine dinucleotide ⇌ D-Fructose 6-phosphate + proton + Nicotinamide adenine dinucleotide - reduced | cytosol | 1.1.1.17 | (BC68_RS04530 or WP_071524622.1 or WP_000645407.1) or (WP_000645407.1 or WP_071524622.1 or BC68_RS04530) | -
Mannose-6-Phosphate Isomerase | D-Mannose 6-phosphate ⇌ D-Fructose 6-phosphate | cytosol | 5.3.1.8 | WP_001170687.1 or BC68_RS15050 or BC68_RS12505 or BC68_RS12450 | -
sorbitol-6-phosphate dehydrogenase | Nicotinamide adenine dinucleotide + D-Sorbitol 6-phosphate ⇌ D-Fructose 6-phosphate + proton + Nicotinamide adenine dinucleotide - reduced | cytosol | 1.1.1.140 | (BC68_RS02000 or WP_001195410.1) or (WP_001195410.1 or BC68_RS02000) | -
Ketohexokinase | ATP + D-Fructose → ADP + D-Fructose 1-phosphate + proton | cytosol | 2.7.1.3 | BC68_RS02285 | -
D-Fructose 1-Phosphate D-Glyceraldehyde-3-Phosphate-Lyase | D-Fructose 1-phosphate ⇌ Dihydroxyacetone phosphate + D-Glyceraldehyde | cytosol | 4.1.2.13 | BC68_RS08075 or WP_000440775.1 | -
L-fuculose 1-phosphate aldolase | L-Fuculose 1-phosphate ⇌ Dihydroxyacetone phosphate + (S)-lactaldehyde | cytosol | 4.1.2.17 | BC68_RS08595 or BC68_RS06690 | -
Rhamnulose-1-phosphate aldolase | L-Rhamnulose 1-phosphate ⇌ Dihydroxyacetone phosphate + (S)-lactaldehyde | cytosol | 4.1.2.19 | BC68_RS02695 or WP_001179755.1 | -
Triokinase | ATP + D-Glyceraldehyde → ADP + Glyceraldehyde 3-phosphate + proton | cytosol | 2.7.1.28 | BC68_RS20615 or WP_001339221.1 | -
D-mannitol dehydrogenase | D-Mannitol + Nicotinamide adenine dinucleotide ⇌ D-Fructose + proton + Nicotinamide adenine dinucleotide - reduced | cytosol | 1.1.1.67, 1.1.1.11 | WP_000660943.1 or BC68_RS12250 | -
xylose isomerase | D-glucose ⇌ D-Fructose | cytosol | 5.3.1.5 | (BC68_RS04665 or WP_001149592.1) or (WP_000789981.1 or BC68_RS01975) | -
ATP:erythritol 4-phosphotransferase | ATP + Erythritol ⇌ ADP + D-Erythritol 4-phosphate | cytosol | - | WP_000136817.1 or BC68_RS02570 | -
Fructose-2, 6-Bisphosphate 2-Phosphatase | beta-D-fructofuranose 2,6-bisphosphate(4-) + Water → D-Fructose 6-phosphate + hydrogenphosphate | cytosol | 3.1.3.46 | BC68_RS02490 or BC68_RS02475 or BC68_RS20780 or BC68_RS02485 | -
L-fucose isomerase | L-fucose ⇌ L-fuculose | cytosol | 5.3.1.25 | WP_000724164.1 or BC68_RS08585 | -
L-fuculokinase | ATP + L-fuculose → ADP + L-Fuculose 1-phosphate + proton | cytosol | 2.7.1.51 | (BC68_RS08580 or WP_000808354.1) or WP_001171665.1 | -
Fucokinase | ATP + L-fucose → ADP + L-Fucose 1-phosphate + proton | cytosol | 2.7.1.52 | WP_000091263.1 or BC68_RS11480 | -
Hexokinase (D-Mannose:ATP) | ATP + D-Mannose → ADP + proton + D-Mannose 6-phosphate | cytosol | 2.7.1.1, 2.7.1.7 | - | -
Phosphomannomutase | D-Mannose 1-phosphate ⇌ D-Mannose 6-phosphate | cytosol | 5.4.2.8 | BC68_RS12510 or BC68_RS12455 | -
Mannose-1-Phosphate Guanylyltransferase (GDP) | GDP + proton + D-Mannose 1-phosphate → GDP-alpha-D-mannose(2-) + hydrogenphosphate | cytosol | 2.7.7.22 | (BC68_RS12450 or BC68_RS12505) or (BC68_RS12450 or BC68_RS12505) | -
GDP-D-Mannose Dehydratase | GDP-alpha-D-mannose(2-) → GDP-4-dehydro-6-deoxy-alpha-D-mannose(2-) + Water | cytosol | 4.2.1.47 | BC68_RS12430 or WP_000048190.1 or WP_024168705.1 or BC68_RS12500 | -
GDP-L-Fucose Synthase | GDP-4-dehydro-6-deoxy-alpha-D-mannose(2-) + proton + Nicotinamide adenine dinucleotide phosphate - reduced → GDP-L-fucose(2-) + Nicotinamide adenine dinucleotide phosphate | cytosol | 1.1.1.271 | BC68_RS12435 or BC68_RS12530 | -
Alpha-galactosidase (EC 3.2.1.22) | Water + mannotriose (beta-1,4) ⇌ D-Galactose + Melibiose | cytosol | 3.2.1.22 | BC68_RS01295 | -
mannitol 1 phosphatase | Water + D-Mannitol 1-phosphate → D-Mannitol + hydrogenphosphate | cytosol | - | BC68_RS18080 | -
L-rhamnose isomerase | L-Rhamnose ⇌ L-Rhamnulose | cytosol | 5.3.1.14 | (BC68_RS02690 or WP_001340153.1) or (WP_001340153.1 or BC68_RS02690) | -
rhamnulokinase | ATP + L-Rhamnulose → ADP + proton + L-Rhamnulose 1-phosphate | cytosol | 2.7.1.5 | BC68_RS02685 or WP_000144097.1 | -
salicylaldehyde:NAD+ oxidoreductase | Water + Nicotinamide adenine dinucleotide + Salicylaldehyde ⇌ 2 proton + Nicotinamide adenine dinucleotide - reduced + Salicylic acid, o-Hydroxybenzoic acid | cytosol | - | BC68_RS05365 or WP_001289165.1 or WP_000799949.1 | -
L-sorbose 1-phosphate reductase | Nicotinamide adenine dinucleotide phosphate - reduced + L-Sorbose 1-phosphate ⇌ Nicotinamide adenine dinucleotide phosphate + D-Sorbitol 6-phosphate | cytosol | 1.1.1.- | WP_000858541.1 or BC68_RS02025 or WP_000853194.1 | -